Fischerella-sp-NIES-3754 (paromita98/RECONSTRUCTION-OF-GENOME-SCALE-METABOLIC-MODEL): PWY-8187
Organism: an organism or community that the file does not name
9 reactions and 1 gene.

- 2-Oxoglutarate + Ornithine <=> L-Glutamate + L-Glutamate5-semialdehyde in the cytosol. L-Ornithine:2-oxo-acid aminotransferase (EC 2.6.1.13), no gene assigned. KEGG R00667; MetaNetX MNXR102220.
- L-Glutamate5-semialdehyde => H2O + H+ + 1-Pyrroline-5-carboxylate in the cytosol. L-glutamate 5-semialdehyde dehydratase (spontaneous), no gene assigned. KEGG R03314; MetaNetX MNXR99897.
- 2 H+ + NADH + 1-Pyrroline-5-carboxylate => NAD + L-Proline in the cytosol. L-Proline:NAD+ 5-oxidoreductase (EC 1.5.1.2), no gene assigned. KEGG R01248; MetaNetX MNXR102303.
- L-Proline + Ubiquinone-8 => H+ + 1-Pyrroline-5-carboxylate + Ubiquinol-8 in the cytosol. proline oxidase (EC 1.5.1.2), no gene assigned.
- 2 H+ + NADPH + 1-Pyrroline-5-carboxylate => NADP + L-Proline in the cytosol. L-Proline:NADP+ 5-oxidoreductase (EC 1.5.1.2), no gene assigned. KEGG R01251; MetaNetX MNXR102302.
- 2-Oxoglutarate + Ornithine => H2O + H+ + L-Glutamate + 3,4-Dihydro-2H-Pyrrole-2-carboxylate in the cytosol. L-ornithine:2-oxoglutarate aminotransferase (EC 2.6.1.13), no gene assigned. KEGG R00668; MetaNetX MNXR106635.
- Carbamoylphosphate + Ornithine => Phosphate + H+ + Citrulline in the cytosol. Carbamoyl-phosphate:L-ornithine carbamoyltransferase (EC 2.1.3.3), encoded by NZ_AP017305_1_3352967_3353866. KEGG R01398; MetaNetX MNXR102137.
- NAD + trans-4-Hydroxy-L-proline => 2 H+ + NADH + 3-Hydroxy-L-1-pyrroline-5-carboxylate in the cytosol. trans-4-Hydroxy-L-proline:NAD+ 5-oxidoreductase (EC 1.5.1.2), no gene assigned. KEGG R03291; MetaNetX MNXR100698.
- NADP + trans-4-Hydroxy-L-proline => 2 H+ + NADPH + 3-Hydroxy-L-1-pyrroline-5-carboxylate in the cytosol. trans-4-Hydroxy-L-proline:NADP+ 5-oxidoreductase (EC 1.5.1.2), no gene assigned. KEGG R03293; MetaNetX MNXR100699.